A KEGG organism pathway
Organism: Halomonas sp. TD01 (Prokaryotes > Bacteria > other Gammaproteobacteria > Halomonas)
Projected from a reference pathway through KEGG orthologs, so not all of it need apply to this organism.

Reaction sequence 1 (genes listed for only part of it)
(1) L-Tryptophan => L-Formylkynurenine. Reaction R00678. No gene is listed for this step.
(2) L-Formylkynurenine => L-Kynurenine. Reaction R01959. No gene is listed for this step.
(3) L-Kynurenine => 3-Hydroxy-L-kynurenine. Reaction R01960. No gene is listed for this step.
(4) 3-Hydroxy-L-kynurenine => 3-Hydroxyanthranilate. 3-Hydroxy-L-kynurenine + H2O <=> 3-Hydroxyanthranilate + L-Alanine (R02668, EC 3.7.1.3). Catalysed by kynureninase: HPTD01_713.
(5) 3-Hydroxyanthranilate => 2-Amino-3-carboxymuconate semialdehyde. 3-Hydroxyanthranilate + Oxygen <=> 2-Amino-3-carboxymuconate semialdehyde (R02665, EC 1.13.11.6). Catalysed by 3-hydroxyanthranilate 3,4-dioxygenase: HPTD01_719.
(6) 2-Amino-3-carboxymuconate semialdehyde => 2-Aminomuconate semialdehyde. 2-Amino-3-carboxymuconate semialdehyde <=> 2-Aminomuconate semialdehyde + CO2 (R04323, EC 4.1.1.45). Catalysed by aminocarboxymuconate-semialdehyde decarboxylase: HPTD01_718.
(7) 2-Aminomuconate semialdehyde => 2-Aminomuconate. 2-Aminomuconate semialdehyde + NAD+ + H2O <=> 2-Aminomuconate + H+ + NADH (R03889, EC 1.2.1.32). Catalysed by aminomuconate-semialdehyde/2-hydroxymuconate-6-semialdehyde dehydrogenase: HPTD01_725.

Further reactions
* 3-Hydroxyanthranilate => Cinnavalininate. 2 3-Hydroxyanthranilate + 4 Oxygen <=> Cinnavalininate + 2 Superoxide + 2 Hydrogen peroxide + 2 H+ (R02670, EC 1.11.1.21, 1.11.1.6). Catalysed by catalase: HPTD01_102; catalase-peroxidase: HPTD01_1525.
* (Indol-3-yl)acetamide => Indole-3-acetate. (Indol-3-yl)acetamide + H2O <=> Indole-3-acetate + Ammonia (R03096, EC 3.5.1.4). Catalysed by amidase: HPTD01_2136, HPTD01_2544.
* L-Formylkynurenine => Formylanthranilate. L-Formylkynurenine + H2O <=> Formylanthranilate + L-Alanine (R03936, EC 3.7.1.3). Catalysed by kynureninase: HPTD01_713.
* L-Kynurenine => Anthranilate. L-Kynurenine + H2O <=> Anthranilate + L-Alanine (R00987, EC 3.7.1.3). Catalysed by kynureninase: HPTD01_713.
* 2-Oxoadipate => Glutaryl-CoA. 2-Oxoadipate + CoA + NAD+ <=> Glutaryl-CoA + CO2 + NADH + H+ (R01933, EC 1.2.1.-). Catalysed by dihydrolipoyl dehydrogenase: HPTD01_87; 2-oxoglutarate dehydrogenase E2 component (dihydrolipoamide succinyltransferase): HPTD01_88.
* Glutaryl-CoA => Crotonoyl-CoA. Glutaryl-CoA + Electron-transferring flavoprotein <=> Crotonoyl-CoA + Reduced electron-transferring flavoprotein + CO2 (R02488, EC 1.3.8.6). Catalysed by glutaryl-CoA dehydrogenase: HPTD01_440.
* Crotonoyl-CoA => (S)-3-Hydroxybutanoyl-CoA. (S)-3-Hydroxybutanoyl-CoA <=> Crotonoyl-CoA + H2O (R03026, EC 4.2.1.17). Catalysed by enoyl-CoA hydratase: HPTD01_1437; 3-hydroxyacyl-CoA dehydrogenase / enoyl-CoA hydratase / 3-hydroxybutyryl-CoA epimerase / enoyl-CoA isomerase: HPTD01_3666.
* (S)-3-Hydroxybutanoyl-CoA => Acetoacetyl-CoA. (S)-3-Hydroxybutanoyl-CoA + NAD+ <=> Acetoacetyl-CoA + NADH + H+ (R01975, EC 1.1.1.35). Catalysed by 3-hydroxyacyl-CoA dehydrogenase / enoyl-CoA hydratase / 3-hydroxybutyryl-CoA epimerase / enoyl-CoA isomerase: HPTD01_3666.
* Acetoacetyl-CoA => Acetyl-CoA. 2 Acetyl-CoA <=> CoA + Acetoacetyl-CoA (R00238, EC 2.3.1.9). Catalysed by acetyl-CoA C-acetyltransferase: HPTD01_3675, HPTD01_3693, HPTD01_792.
* 2-Aminomuconate => gamma-Oxalocrotonate. 2-Aminomuconate + H2O <=> gamma-Oxalocrotonate + Ammonia (R03887, EC 3.5.99.5). Catalysed by 2-aminomuconate deaminase: HPTD01_720.

Name of this pathway: Tryptophan metabolism - Halomonas sp. TD01
KEGG pathway hbp00380
Class: Metabolism > Amino acid metabolism
